human_nucleotide_interconversion (matthiaskoenig/hepatonet2): Purine metabolism
Organism: an organism or community that the file does not name
14 reactions and 14 genes.
The model file names no subsystems; reactions are grouped by the subsystem or pathway that their identifiers have in BiGG, VMH, KEGG or MetaCyc, so a group may be only a fragment of its pathway.

reaction | equation | compartment | EC | gene rule | PMID
NDPK2n: Nucleoside-diphosphate kinase (ATP:UDP), nuclear | ATP + UDP ⇌ ADP + UTP | nucleus | 2.7.4.6 | (4831_AT1 and 4830_AT1) or (4830_AT2 and 4831_AT1) | -
NDPK7n: Nucleoside-diphosphate kinase (ATP:dCDP), nuclear | ATP + DCDP ⇌ ADP + DCTP | nucleus | 2.7.4.6 | (4831_AT1 and 4830_AT1) or (4830_AT2 and 4831_AT1) | -
DGNSK: Deoxyguanosine kinase | ATP + Deoxyguanosine → ADP + DGMP + H+ | cytosol | 2.7.1.113, 2.7.1.145, 2.7.1.74 | 1716_AT1 | -
NDPK8n: Nucleoside-diphosphate kinase (ATP:dADP), nuclear | ATP + DADP ⇌ ADP + DATP | nucleus | 2.7.4.6 | (4831_AT1 and 4830_AT1) or (4830_AT2 and 4831_AT1) | -
NDPK6n: Nucleoside-diphosphate kinase (ATP:dUDP), nuclear | ATP + DUDP ⇌ ADP + DUTP | nucleus | 2.7.4.6 | (4831_AT1 and 4830_AT1) or (4830_AT2 and 4831_AT1) | -
NDPK9: Nucleoside diphosphate kinase  ATPIDP | ATP + IDP ⇌ ADP + ITP | cytosol | 2.7.4.6 | 29922_AT1 or 10201_AT1 or 4832_AT1 or (4831_AT1 and 4830_AT1) or 29922_AT2 or (4831_AT1 and 4830_AT2) | -
NDPK3n: Nucleoside-diphosphate kinase (ATP:CDP),nuclear | ATP + CDP ⇌ ADP + CTP | nucleus | 2.7.4.6 | (4831_AT1 and 4830_AT1) or (4830_AT2 and 4831_AT1) | -
ADK1m: Adenylate kinase  mitochondrial | AMP + ATP ⇌ 2 ADP | mitochondria | 2.7.4.3 | 204_AT2 or 204_AT1 or 205_AT3 or 205_AT1 or 204_AT3 or 205_AT2 | -
DADNK: Deoxyadenosine kinase | ATP + Deoxyadenosine → ADP + DAMP + H+ | cytosol | 2.7.1.145, 2.7.1.74, 2.7.1.76 | - | -
ADNK1m: Adenosine kinase, mitochondria | Adenosine + ATP → ADP + AMP + H+ | mitochondria | 2.7.1.20, 2.7.1.74 | - | -
NDPK4n: Nucleoside-diphosphate kinase (ATP:dTDP), nuclear | ATP + DTDP ⇌ ADP + DTTP | nucleus | 2.7.4.6 | (4831_AT1 and 4830_AT1) or (4830_AT2 and 4831_AT1) | -
NDPK5n: Nucleoside-diphosphate kinase (ATP:dGDP), nuclear | ATP + DGDP ⇌ ADP + DGTP | nucleus | 2.7.4.6 | (4831_AT1 and 4830_AT1) or (4830_AT2 and 4831_AT1) | -
NDPK9n: Nucleoside-diphosphate kinase (ATP:IDP), nuclear | ATP + IDP ⇌ ADP + ITP | nucleus | 2.7.4.6 | (4831_AT1 and 4830_AT1) or (4830_AT2 and 4831_AT1) | -
NDPK1n: Nucleoside-diphosphate kinase (ATP:GDP), nuclear | ATP + GDP ⇌ ADP + GTP | nucleus | 2.7.4.6 | (4831_AT1 and 4830_AT1) or (4830_AT2 and 4831_AT1) | -